One subsystem of lane121s003972_shovill (franciscozorrilla/soil_auxo), a genome-scale metabolic model of an organism or community that the file does not name: 4 reactions and 6 genes.
The model file names no subsystems; reactions are grouped by the subsystem or pathway that their identifiers have in BiGG, VMH, KEGG or MetaCyc, so a group may be only a fragment of its pathway.

1. Methylglyoxal synthase, EC 4.2.3.3
   Dihydroxyacetone phosphate -> Methylglyoxal + Phosphate  (cytosol)
   Genes: contig00002_237 (can also be spontaneous)

2. Aldose reductase (methylglyoxal), EC 1.1.1.-
   H+ + Methylglyoxal + Nicotinamide adenine dinucleotide phosphate - reduced -> Acetol cytosol + Nicotinamide adenine dinucleotide phosphate  (cytosol)
   Genes: contig00002_685 or contig00004_153

3. Lactoylglutathione lyase, EC 4.4.1.5
   Reduced glutathione + Methylglyoxal -> (R)-S-Lactoylglutathione  (cytosol)
   Genes: contig00001_763

4. Hydroxyacylglutathione hydrolase, EC 3.1.2.6
   H2O + (R)-S-Lactoylglutathione -> Reduced glutathione + H+ + D-Lactate  (cytosol)
   Genes: contig00002_475 or contig00003_43

Genes: contig00002_685, contig00004_153, contig00002_475, contig00003_43, contig00001_763, contig00002_237

Subsystem: Methylglyoxal Metabolism